Pathway: Pyrimidine metabolism - Mycobacterium tuberculosis F11
KEGG pathway mtf00240
Organism: Mycobacterium tuberculosis F11 (Prokaryotes > Bacteria > Actinomycetota > Mycobacterium)
Genes are placed on KEGG's reference pathway by orthology. The organism may not use every step.
Class: Metabolism > Nucleotide metabolism

Pyrimidine deoxyribonucleotide biosynthesis, UDP => dTTP (module M00938, complete in this genome):
1) UDP => dUDP. dUDP + Thioredoxin disulfide + H2O <=> Thioredoxin + UDP (R02018, EC 1.17.4.1). Catalysed by ribonucleoside-diphosphate reductase alpha chain: TBFG_10580, TBFG_13067; ribonucleoside-diphosphate reductase beta chain: TBFG_10235, TBFG_12012, TBFG_13064.
2) dUDP <=> dUTP. ATP + dUDP <=> ADP + dUTP (R02331, EC 2.7.4.6). Catalysed by nucleoside-diphosphate kinase: TBFG_12472.
3) dUTP => dUMP. dUTP + H2O <=> dUMP + Diphosphate (R02100, EC 3.6.1.23). Catalysed by dUTP diphosphatase: TBFG_12712.
4) dUMP => dTMP. dUMP + 5,10-Methylenetetrahydrofolate <=> Dihydrofolate + dTMP (R02101, EC 2.1.1.45). Catalysed by thymidylate synthase: TBFG_12777. Alternatively: 5,10-Methylenetetrahydrofolate + dUMP + NADPH + H+ <=> Tetrahydrofolate + dTMP + NADP+ (R06613, EC 2.1.1.148). Catalysed by thymidylate synthase (FAD): TBFG_12767.
5) dTMP => dTDP. ATP + dTMP <=> ADP + dTDP (R02094, EC 2.7.4.9). Catalysed by dTMP kinase: TBFG_13276.
6) dTDP <=> dTTP. ATP + dTDP <=> ADP + dTTP (R02093, EC 2.7.4.6). Catalysed by nucleoside-diphosphate kinase: TBFG_12472.

Pyrimidine ribonucleotide biosynthesis, UMP => UDP/UTP,CDP/CTP (module M00052, complete in this genome):
1) UMP <=> UDP. ATP + UMP <=> ADP + UDP (R00158, EC 2.7.4.22). Catalysed by uridylate kinase: TBFG_12897.
2) UDP <=> UTP. ATP + UDP <=> ADP + UTP (R00156, EC 2.7.4.6). Catalysed by nucleoside-diphosphate kinase: TBFG_12472.
3) UTP => CTP. ATP + UTP + Ammonia <=> ADP + Orthophosphate + CTP (R00571, EC 6.3.4.2). Catalysed by CTP synthase: TBFG_11714. Alternatively: ATP + UTP + L-Glutamine + H2O <=> ADP + Orthophosphate + CTP + L-Glutamate (R00573, EC 6.3.4.2). Catalysed by CTP synthase: TBFG_11714.
4) CTP <=> CDP. ATP + CDP <=> ADP + CTP (R00570, EC 2.7.4.6). Catalysed by nucleoside-diphosphate kinase: TBFG_12472.

Deoxyribonucleotide biosynthesis, ADP/GDP/CDP/UDP => dATP/dGTP/dCTP/dUTP (module M00053, complete in this genome):
1) ADP => dADP. dADP + Thioredoxin disulfide + H2O <=> Thioredoxin + ADP (R02017, EC 1.17.4.1). Catalysed by ribonucleoside-diphosphate reductase alpha chain: TBFG_10580, TBFG_13067; ribonucleoside-diphosphate reductase beta chain: TBFG_10235, TBFG_12012, TBFG_13064.
2) dADP => dATP. ATP + dADP <=> ADP + dATP (R01137, EC 2.7.4.6). Catalysed by nucleoside-diphosphate kinase: TBFG_12472.
3) New starting compound: GDP => dGDP. dGDP + Thioredoxin disulfide + H2O <=> GDP + Thioredoxin (R02019, EC 1.17.4.1). Catalysed by ribonucleoside-diphosphate reductase alpha chain: TBFG_10580, TBFG_13067; ribonucleoside-diphosphate reductase beta chain: TBFG_10235, TBFG_12012, TBFG_13064.
4) dGDP => dGTP. ATP + dGDP <=> ADP + dGTP (R01857, EC 2.7.4.6). Catalysed by nucleoside-diphosphate kinase: TBFG_12472.
5) New starting compound: CDP => dCDP. dCDP + Thioredoxin disulfide + H2O <=> Thioredoxin + CDP (R02024, EC 1.17.4.1). Catalysed by ribonucleoside-diphosphate reductase alpha chain: TBFG_10580, TBFG_13067; ribonucleoside-diphosphate reductase beta chain: TBFG_10235, TBFG_12012, TBFG_13064.
6) dCDP <=> dCTP. ATP + dCDP <=> ADP + dCTP (R02326, EC 2.7.4.6). Catalysed by nucleoside-diphosphate kinase: TBFG_12472.
7) New starting compound: UDP => dUDP. Reaction R02018 (TBFG_10580, TBFG_13067, TBFG_10235, TBFG_12012, TBFG_13064), as in step 1 of module M00938.
8) dUDP <=> dUTP. Reaction R02331 (TBFG_12472), as in step 2 of module M00938.

De novo pyrimidine biosynthesis, glutamine (+ PRPP) => UMP (module M00051, partly present):
1) L-Glutamine => Carbamoyl phosphate. 2 ATP + L-Glutamine + HCO3- + H2O <=> 2 ADP + Orthophosphate + L-Glutamate + Carbamoyl phosphate (R00575, EC 6.3.5.5). Catalysed by carbamoyl-phosphate synthase large subunit: TBFG_11413; carbamoyl-phosphate synthase small subunit: TBFG_11412.
2) Carbamoyl phosphate => N-Carbamoyl-L-aspartate. Carbamoyl phosphate + L-Aspartate <=> Orthophosphate + N-Carbamoyl-L-aspartate (R01397, EC 2.1.3.2). Catalysed by aspartate carbamoyltransferase catalytic subunit: TBFG_11409.
3) N-Carbamoyl-L-aspartate <=> (S)-Dihydroorotate. (S)-Dihydroorotate + H2O <=> N-Carbamoyl-L-aspartate (R01993, EC 3.5.2.3). Catalysed by dihydroorotase: TBFG_11410.
4) (S)-Dihydroorotate <=> Orotate. (S)-Dihydroorotate + Quinone <=> Orotate + Hydroquinone (R01868, EC 1.3.5.2). Catalysed by dihydroorotate dehydrogenase: TBFG_12169.
5) Orotate + 5-Phospho-alpha-D-ribose 1-diphosphate <=> Orotidine 5'-phosphate. Orotidine 5'-phosphate + Diphosphate <=> Orotate + 5-Phospho-alpha-D-ribose 1-diphosphate (R01870, EC 2.4.2.10). Catalysed by orotate phosphoribosyltransferase: TBFG_10387.
6) Orotidine 5'-phosphate => UMP. Orotidine 5'-phosphate <=> UMP + CO2 (R00965, EC 4.1.1.23). Catalysed by orotidine-5'-phosphate decarboxylase: TBFG_11414.

Further reactions:
Uracil => UMP. UMP + Diphosphate <=> Uracil + 5-Phospho-alpha-D-ribose 1-diphosphate (R00966, EC 2.4.2.9). Catalysed by uracil phosphoribosyltransferase: TBFG_13338; pyrimidine operon attenuation protein / uracil phosphoribosyltransferase: TBFG_11408.
dUMP => dUDP. ATP + dUMP <=> ADP + dUDP (R02098, EC 2.7.4.9). Catalysed by dTMP kinase: TBFG_13276.
Deoxyuridine <=> Uracil. Deoxyuridine + Orthophosphate <=> Uracil + 2-Deoxy-D-ribose 1-phosphate (R02484, EC 2.4.2.4). Catalysed by thymidine phosphorylase: TBFG_13345.
Thymidine <=> Thymine + 2-Deoxy-D-ribose 1-phosphate. Thymidine + Orthophosphate <=> Thymine + 2-Deoxy-D-ribose 1-phosphate (R01570, EC 2.4.2.4). Catalysed by thymidine phosphorylase: TBFG_13345.
dTTP => dTMP. dTTP + H2O <=> dTMP + Diphosphate (R11323, EC 3.6.1.9, 3.6.1.-). Catalysed by nucleoside triphosphate diphosphatase: TBFG_11039; nucleoside triphosphate pyrophosphatase: TBFG_13311.
UTP => UMP. UTP + H2O <=> UMP + Diphosphate (R00662, EC 3.6.1.9, 3.6.1.-). Catalysed by nucleoside triphosphate diphosphatase: TBFG_11039; nucleoside triphosphate pyrophosphatase: TBFG_13311.
CTP => CMP. CTP + H2O <=> CMP + Diphosphate (R00515, EC 3.6.1.9, 3.6.1.-). Catalysed by nucleoside triphosphate diphosphatase: TBFG_11039; nucleoside triphosphate pyrophosphatase: TBFG_13311.
CMP <=> CDP. ATP + CMP <=> ADP + CDP (R00512, EC 2.7.4.25). Catalysed by CMP/dCMP kinase: TBFG_11727.
dCMP <=> dCDP. ATP + dCMP <=> ADP + dCDP (R01665, EC 2.7.4.25). Catalysed by CMP/dCMP kinase: TBFG_11727.
2'-Deoxy-5-hydroxymethylcytidine-5'-diphosphate => 2'-Deoxy-5-hydroxymethylcytidine-5'-triphosphate. 2'-Deoxy-5-hydroxymethylcytidine-5'-diphosphate + ATP <=> 2'-Deoxy-5-hydroxymethylcytidine-5'-triphosphate + ADP (R00139, EC 2.7.4.6). Catalysed by nucleoside-diphosphate kinase: TBFG_12472.
Deoxycytidine => Deoxyuridine. Deoxycytidine + H2O <=> Deoxyuridine + Ammonia (R02485, EC 3.5.4.5). Catalysed by cytidine deaminase: TBFG_13346.
dCTP => dUTP. dCTP + H2O <=> dUTP + Ammonia (R02325, EC 3.5.4.13). Catalysed by dCTP deaminase: TBFG_10326.
Cytidine => Uridine. Cytidine + H2O <=> Uridine + Ammonia (R01878, EC 3.5.4.5). Catalysed by cytidine deaminase: TBFG_13346.

Modules complete in this genome:
Pyrimidine ribonucleotide biosynthesis, UMP => UDP/UTP,CDP/CTP (M00052)
Deoxyribonucleotide biosynthesis, ADP/GDP/CDP/UDP => dATP/dGTP/dCTP/dUTP (M00053)
Pyrimidine deoxyribonucleotide biosynthesis, UDP => dTTP (M00938)
